One subsystem of SRR9206474.asm1 (Gibbons-Lab/2021_microbiome_course_data), a genome-scale metabolic model of an organism or community that the file does not name: 28 reactions and 30 genes.
The model file names no subsystems; reactions are grouped by the subsystem or pathway that their identifiers have in BiGG, VMH, KEGG or MetaCyc, so a group may be only a fragment of its pathway.

reaction | equation | compartment | EC | gene rule | PMID
Adenylosuccinate synthase | L-Aspartate + GTP + IMP → N6-(1,2-Dicarboxyethyl)-AMP + GDP + 2 H+ + Phosphate | cytosol | 6.3.4.4 | k141_533_26 | -
Adenylsuccinate lyase | N6-(1,2-Dicarboxyethyl)-AMP ⇌ AMP + Fumarate | cytosol | 4.3.2.2 | k141_484_41 | -
Adenylosuccinate lyase | (S)-2-[5-Amino-1-(5-phospho-D-ribosyl)imidazole-4-carboxamido]succinate ⇌ 5-Amino-1-(5-Phospho-D-ribosyl)imidazole-4-carboxamide + Fumarate | cytosol | 4.3.2.2 | k141_484_41 | -
Phosphoribosylaminoimidazolecarboxamide formyltransferase | 10-Formyltetrahydrofolate + 5-Amino-1-(5-Phospho-D-ribosyl)imidazole-4-carboxamide ⇌ 5-Formamido-1-(5-phospho-D-ribosyl)imidazole-4-carboxamide + 5,6,7,8-Tetrahydrofolate | cytosol | 2.1.2.3 | k141_1500_17 or k141_3174_72 | -
IMP cyclohydrolase | H2O + IMP ⇌ 5-Formamido-1-(5-phospho-D-ribosyl)imidazole-4-carboxamide | cytosol | 2.1.2.3, 3.5.4.10 | k141_1500_17 or k141_3174_72 | -
Phosphoribosylglycinamide formyltransferase | 10-Formyltetrahydrofolate + N1-(5-Phospho-D-ribosyl)glycinamide ⇌ N2-Formyl-N1-(5-phospho-D-ribosyl)glycinamide + H+ + 5,6,7,8-Tetrahydrofolate | cytosol | 2.1.2.2 | k141_1548_75 or k141_1983_50 or k141_243_16 or k141_606_89 | -
Phosphoribosylformylglycinamidine synthase | ATP + N2-Formyl-N1-(5-phospho-D-ribosyl)glycinamide + L-Glutamine + H2O → ADP + 2-(Formamido)-N1-(5-phospho-D-ribosyl)acetamidine + L-Glutamate + 2 H+ + Phosphate | cytosol | 6.3.5.3 | k141_1963_17 | -
Phosphoribosylaminoimidazole synthase | ATP + 2-(Formamido)-N1-(5-phospho-D-ribosyl)acetamidine → ADP + 5-amino-1-(5-phospho-D-ribosyl)imidazole + H+ + Phosphate | cytosol | 6.3.3.1 | k141_243_16 | -
Phosphoribosylaminoimidazole carboxylase | 5-amino-1-(5-phospho-D-ribosyl)imidazole + ATP + Bicarbonate → 5-phosphoribosyl-5-carboxyaminoimidazole + ADP + H+ + Phosphate | cytosol | 6.3.4.18 | k141_1548_75 or k141_479_51 | -
Phosphoribosylaminoimidazole carboxylase (mutase rxn) | 5-amino-1-(5-phospho-D-ribosyl)imidazole-4-carboxylate ⇌ 5-phosphoribosyl-5-carboxyaminoimidazole | cytosol | 5.4.99.18 | k141_479_51 | -
Fumarate dependent DHORD | (S)-Dihydroorotate + Fumarate → Orotate + Succinate | cytosol | 1.3.98.1 | k141_1885_37 or k141_1983_23 | -
Orotate phosphoribosyltransferase | Orotidine 5'-phosphate + Diphosphate ⇌ Orotate + 5-Phospho-alpha-D-ribose 1-diphosphate | cytosol | 2.4.2.10 | k141_1100_40 | -
Glutamine phosphoribosyldiphosphate amidotransferase | L-Glutamine + H2O + 5-Phospho-alpha-D-ribose 1-diphosphate → L-Glutamate + Diphosphate + 5-Phospho-beta-D-ribosylamine | cytosol | 2.4.2.14 | k141_3174_39 or k141_709_15 | -
Phosphoribosylglycinamide synthase | ATP + Glycine + 5-Phospho-beta-D-ribosylamine ⇌ ADP + N1-(5-Phospho-D-ribosyl)glycinamide + H+ + Phosphate | cytosol | 6.3.4.13 | k141_2216_1 or k141_243_16 | -
GAR transformylase-T | ATP + Formate + N1-(5-Phospho-D-ribosyl)glycinamide → ADP + N2-Formyl-N1-(5-phospho-D-ribosyl)glycinamide + H+ + Phosphate | cytosol | 2.1.2.- | k141_1548_75 or k141_606_89 | -
Aspartate carbamoyltransferase | L-Aspartate + Carbamoyl phosphate → N-Carbamoyl-L-aspartate + H+ + Phosphate | cytosol | 2.1.3.2 | k141_1548_52 or k141_3174_37 or (k141_1548_52 and k141_1841_30) | -
Dihydroorotase | (S)-Dihydroorotate + H2O ⇌ N-Carbamoyl-L-aspartate + H+ | cytosol | 3.5.2.3 | k141_1841_30 or k141_3174_37 | -
CTP synthase (glutamine) | ATP + L-Glutamine + H2O + UTP → ADP + CTP + L-Glutamate + 2 H+ + Phosphate | cytosol | 6.3.4.2 | k141_3174_4 | -
Dihydoorotic acid dehydrogenase (quinone8) | (S)-Dihydroorotate + Ubiquinone-8 → Orotate + Ubiquinol-8 | cytosol | - | k141_1885_36 or (k141_1885_36 and k141_1885_37) | -
Dihydroorotic acid (menaquinone-8) | (S)-Dihydroorotate + Menaquinone 8 → Menaquinol 8 + Orotate | cytosol | - | k141_1885_36 and k141_1885_37 | -
Dihydoorotic acid dehydrogenase  irreversible | (S)-Dihydroorotate + O2 → Hydrogen peroxide + Orotate | cytosol | 1.3.99.11 | k141_1885_37 or (k141_1885_36 and k141_1885_37) | -
IMP dehydrogenase | H2O + IMP + Nicotinamide adenine dinucleotide → H+ + Nicotinamide adenine dinucleotide - reduced + Xanthosine 5'-phosphate | cytosol | 1.1.1.205 | k141_1464_35 | -
GMP synthase | ATP + Ammonium + Xanthosine 5'-phosphate → AMP + GMP + 2 H+ + Diphosphate | cytosol | 6.3.5.2 | k141_1614_12 or k141_1853_10 | -
Guanylate kinase  GMPdATP | DATP + GMP ⇌ DADP + GDP | cytosol | 2.7.4.8 | k141_636_71 | -
GMP synthase | ATP + L-Glutamine + H2O + Xanthosine 5'-phosphate → AMP + L-Glutamate + GMP + 2 H+ + Diphosphate | cytosol | 6.3.5.2 | k141_1614_12 or k141_1853_10 | -
Orotidine-5'-phosphate decarboxylase | H+ + Orotidine 5'-phosphate → CO2 + UMP | cytosol | 4.1.1.23 | k141_1886_22 | -
Phosphoribosylaminoimidazolesuccinocarboxamide synthase | 5-amino-1-(5-phospho-D-ribosyl)imidazole-4-carboxylate + L-Aspartate + ATP → (S)-2-[5-Amino-1-(5-phospho-D-ribosyl)imidazole-4-carboxamido]succinate + ADP + H+ + Phosphate | cytosol | 6.3.2.6 | k141_1886_14 | -
YUMP synthetase | Alpha-D-Ribose 5-phosphate + Uracil ⇌ H2O + Pseudouridine 5 phosphate | cytosol | - | k141_1739_13 or (k141_1100_21 and k141_484_40) | -

Genes: k141_484_41, k141_533_26, k141_1500_17, k141_3174_72, k141_1548_75, k141_479_51, k141_1548_52, k141_3174_37, k141_1841_30, k141_3174_4, k141_1885_36, k141_1885_37, k141_1983_23, k141_1983_50, k141_243_16, k141_606_89, k141_636_71, k141_3174_39, k141_709_15, k141_1614_12, k141_1853_10, k141_1464_35, k141_1886_22, k141_1100_40, k141_2216_1, k141_1886_14, k141_1963_17, k141_1739_13, k141_1100_21, k141_484_40

Subsystem: Purine and Pyrimidine Biosynthesis